AGORA2 Lactobacillus reuteri mlc3: Heme synthesis
Organism: Lactobacillus reuteri mlc3
6 reactions and 8 genes.
Reactions are grouped by the subsystem they have in other AGORA2 strains.

1. Ferrochelatase, Cytosol (FCLTc)
   Fe2+ + Protoporphyrin -> 2 H+ + Protoheme  (cytoplasm)
   Genes: ECM_RS0108135
   MetaNetX MNXR70157

2. glutamate-1-semialdehyde aminotransferase (G1SAT), EC 5.4.3.8
   L-Glutamate 1-semialdehyde <-> 5-Amino-4-oxopentanoate  (cytoplasm)
   Genes: ECM_RS0105570
   MetaNetX MNXR2422

3. Porphobilinogen Synthase (PPBNGS), EC 4.2.1.24
   2 5-Amino-4-oxopentanoate -> 2 H2O + H+ + Porphobilinogen  (cytoplasm)
   Genes: ECM_RS0105565 or WP_019252011.1 or WP_029507870.1
   Rhea 24067; KEGG R00036; MetaNetX MNXR103095

4. Hydroxymethylbilane Synthase (HMBS), EC 2.5.1.61, 4.3.1.8
   H2O + 4 Porphobilinogen -> Hydroxymethylbilane + 4 Ammonium  (cytoplasm)
   Genes: ECM_RS0105560
   Rhea 13188; KEGG R00084; MetaNetX MNXR100658

5. Uroporphyrinogen-Iii Synthase (UPP3S), EC 4.2.1.75
   Hydroxymethylbilane -> H2O + Uroporphyrinogen III  (cytoplasm)
   Genes: ECM_RS0105590 or ECM_RS0105510
   KEGG R03165; MetaNetX MNXR105139

6. Uroporphyrinogen Decarboxylase (Uroporphyrinogen Iii) (UPPDC1), EC 4.1.1.37
   4 H+ + Uroporphyrinogen III -> 4 CO2 + Coproporphyrinogen III  (cytoplasm)
   KEGG R03197; MetaNetX MNXR105140

Genes: ECM_RS0108135, ECM_RS0105570, ECM_RS0105560, ECM_RS0105565, WP_019252011.1, WP_029507870.1, ECM_RS0105590, ECM_RS0105510